Peptidoglycan biosynthesis - Streptococcus pneumoniae A026 (serotype 19F)
KEGG pathway spnn00550
Organism: Streptococcus pneumoniae A026 (serotype 19F) (Prokaryotes > Bacteria > Bacilli > Streptococcus)
Derived from the reference map by orthology, which does not show that the pathway is active here.
Class: Metabolism > Glycan biosynthesis and metabolism

Reactions
  UDP-N-acetyl-alpha-D-glucosamine => UDP-N-acetyl-3-(1-carboxyvinyl)-D-glucosamine. Phosphoenolpyruvate + UDP-N-acetyl-alpha-D-glucosamine <=> UDP-N-acetyl-3-(1-carboxyvinyl)-D-glucosamine + Orthophosphate (R00660, EC 2.5.1.7). Catalysed by UDP-N-acetylglucosamine 1-carboxyvinyltransferase: T308_05245, T308_09235.
  UDP-N-acetyl-3-(1-carboxyvinyl)-D-glucosamine => UDP-N-acetylmuramate. UDP-N-acetylmuramate + NAD+ <=> UDP-N-acetyl-3-(1-carboxyvinyl)-D-glucosamine + NADH + H+ (R03191, EC 1.3.1.98). Catalysed by UDP-N-acetylmuramate dehydrogenase: murB (T308_04080).
  UDP-N-acetylmuramate => UDP-N-acetylmuramoyl-L-alanine. ATP + UDP-N-acetylmuramate + L-Alanine <=> ADP + Orthophosphate + UDP-N-acetylmuramoyl-L-alanine (R03193, EC 6.3.2.8). Catalysed by UDP-N-acetylmuramate--alanine ligase: T308_06905.
  UDP-N-acetylmuramoyl-L-alanine => UDP-N-acetylmuramoyl-L-alanyl-D-glutamate. ATP + UDP-N-acetylmuramoyl-L-alanine + D-Glutamate <=> ADP + Orthophosphate + UDP-N-acetylmuramoyl-L-alanyl-D-glutamate (R02783, EC 6.3.2.9). Catalysed by UDP-N-acetylmuramoylalanine--D-glutamate ligase: murD (T308_03245).
  UDP-N-acetylmuramoyl-L-alanyl-D-glutamate => UDP-N-acetylmuramoyl-L-alanyl-gamma-D-glutamyl-L-lysine. ATP + UDP-N-acetylmuramoyl-L-alanyl-D-glutamate + L-Lysine <=> ADP + Orthophosphate + UDP-N-acetylmuramoyl-L-alanyl-gamma-D-glutamyl-L-lysine (R02786, EC 6.3.2.7). Catalysed by UDP-N-acetylmuramoyl-L-alanyl-D-glutamate-L-lysine ligase: T308_06950.
  UDP-N-acetylmuramoyl-L-alanyl-gamma-D-glutamyl-L-lysine + D-Alanyl-D-alanine => UDPMurNAc(oyl-L-Ala-D-gamma-Glu-L-Lys-D-Ala-D-Ala). ATP + UDP-N-acetylmuramoyl-L-alanyl-gamma-D-glutamyl-L-lysine + D-Alanyl-D-alanine <=> ADP + Orthophosphate + UDPMurNAc(oyl-L-Ala-D-gamma-Glu-L-Lys-D-Ala-D-Ala) (R04573, EC 6.3.2.10). Catalysed by UDP-N-acetylmuramoyl-tripeptide--D-alanyl-D-alanine ligase: T308_07610.
  UDPMurNAc(oyl-L-Ala-D-gamma-Glu-L-Lys-D-Ala-D-Ala) + di-trans,poly-cis-Undecaprenyl phosphate => MurAc(oyl-L-Ala-D-gamma-Glu-L-Lys-D-Ala-D-Ala)-diphospho-undecaprenol. UDPMurNAc(oyl-L-Ala-D-gamma-Glu-L-Lys-D-Ala-D-Ala) + di-trans,poly-cis-Undecaprenyl phosphate <=> UMP + MurAc(oyl-L-Ala-D-gamma-Glu-L-Lys-D-Ala-D-Ala)-diphospho-undecaprenol (R05629, EC 2.7.8.13). Catalysed by phospho-N-acetylmuramoyl-pentapeptide-transferase: T308_01700.
  MurAc(oyl-L-Ala-D-gamma-Glu-L-Lys-D-Ala-D-Ala)-diphospho-undecaprenol => Undecaprenyl-diphospho-N-acetylmuramoyl-(N-acetylglucosamine)-L-alanyl-gamma-D-glutamyl-L-lysyl-D-alanyl-D-alanine. MurAc(oyl-L-Ala-D-gamma-Glu-L-Lys-D-Ala-D-Ala)-diphospho-undecaprenol + UDP-N-acetyl-alpha-D-glucosamine <=> Undecaprenyl-diphospho-N-acetylmuramoyl-(N-acetylglucosamine)-L-alanyl-gamma-D-glutamyl-L-lysyl-D-alanyl-D-alanine + UDP (R05662, EC 2.4.1.227). Catalysed by UDP-N-acetylglucosamine--N-acetylmuramyl-(pentapeptide) pyrophosphoryl-undecaprenol N-acetylglucosamine transferase: T308_03250.
  Undecaprenyl-diphospho-N-acetylmuramoyl-(N-acetylglucosamine)-L-alanyl-gamma-D-glutamyl-L-lysyl-D-alanyl-D-alanine => Undecaprenyl-diphospho-N-acetylmuramoyl-(N-acetylglucosamine)-L-alanyl-D-isoglutaminyl-L-lysyl-D-alanyl-D-alanine. ATP + Undecaprenyl-diphospho-N-acetylmuramoyl-(N-acetylglucosamine)-L-alanyl-gamma-D-glutamyl-L-lysyl-D-alanyl-D-alanine + Ammonia <=> ADP + Orthophosphate + Undecaprenyl-diphospho-N-acetylmuramoyl-(N-acetylglucosamine)-L-alanyl-D-isoglutaminyl-L-lysyl-D-alanyl-D-alanine (R05030, EC 6.3.5.13). Catalysed by lipid II isoglutaminyl synthase (glutamine-hydrolysing): T308_07245; lipid II isoglutaminyl synthase (glutamine-hydrolysing): T308_07240.
  Undecaprenyl-diphospho-N-acetylmuramoyl-(N-acetylglucosamine)-L-alanyl-gamma-D-glutamyl-L-lysyl-D-alanyl-D-alanine => Undecaprenyl-diphospho-N-acetylmuramoyl-(N-acetylglucosamine)-L-alanyl-gamma-D-glutamyl-L-lysyl-(L-alanyl)-D-alanyl-D-alanine. L-Alanyl-tRNA + Undecaprenyl-diphospho-N-acetylmuramoyl-(N-acetylglucosamine)-L-alanyl-gamma-D-glutamyl-L-lysyl-D-alanyl-D-alanine <=> tRNA(Ala) + Undecaprenyl-diphospho-N-acetylmuramoyl-(N-acetylglucosamine)-L-alanyl-gamma-D-glutamyl-L-lysyl-(L-alanyl)-D-alanyl-D-alanine (R08779, EC 2.3.2.10). Catalysed by serine/alanine adding enzyme: T308_02900.
  Undecaprenyl-diphospho-N-acetylmuramoyl-(N-acetylglucosamine)-L-alanyl-gamma-D-glutamyl-L-lysyl-(L-alanyl)-D-alanyl-D-alanine => Undecaprenyl-diphospho-N-acetylmuramoyl-(N-acetylglucosamine)-L-alanyl-gamma-D-glutamyl-L-lysyl-(L-alanyl-L-alanyl)-D-alanyl-D-alanine. L-Alanyl-tRNA + Undecaprenyl-diphospho-N-acetylmuramoyl-(N-acetylglucosamine)-L-alanyl-gamma-D-glutamyl-L-lysyl-(L-alanyl)-D-alanyl-D-alanine <=> tRNA(Ala) + Undecaprenyl-diphospho-N-acetylmuramoyl-(N-acetylglucosamine)-L-alanyl-gamma-D-glutamyl-L-lysyl-(L-alanyl-L-alanyl)-D-alanyl-D-alanine (R08780, EC 2.3.2.-). Catalysed by alanine adding enzyme: T308_02905.
  UDP-N-acetylmuramoyl-L-alanyl-gamma-D-glutamyl-meso-2,6-diaminopimelate + D-Alanyl-D-alanine => UDP-N-acetylmuramoyl-L-alanyl-D-glutamyl-6-carboxy-L-lysyl-D-alanyl-D-alanine. ATP + UDP-N-acetylmuramoyl-L-alanyl-gamma-D-glutamyl-meso-2,6-diaminopimelate + D-Alanyl-D-alanine <=> ADP + Orthophosphate + UDP-N-acetylmuramoyl-L-alanyl-D-glutamyl-6-carboxy-L-lysyl-D-alanyl-D-alanine (R04617, EC 6.3.2.10). Catalysed by UDP-N-acetylmuramoyl-tripeptide--D-alanyl-D-alanine ligase: T308_07610.
  UDP-N-acetylmuramoyl-L-alanyl-D-glutamyl-6-carboxy-L-lysyl-D-alanyl-D-alanine + di-trans,poly-cis-Undecaprenyl phosphate => Undecaprenyl-diphospho-N-acetylmuramoyl-L-alanyl-D-glutamyl-meso-2,6-diaminopimeloyl-D-alanyl-D-alanine. UDP-N-acetylmuramoyl-L-alanyl-D-glutamyl-6-carboxy-L-lysyl-D-alanyl-D-alanine + di-trans,poly-cis-Undecaprenyl phosphate <=> UMP + Undecaprenyl-diphospho-N-acetylmuramoyl-L-alanyl-D-glutamyl-meso-2,6-diaminopimeloyl-D-alanyl-D-alanine (R05630, EC 2.7.8.13). Catalysed by phospho-N-acetylmuramoyl-pentapeptide-transferase: T308_01700.
  Undecaprenyl-diphospho-N-acetylmuramoyl-L-alanyl-D-glutamyl-meso-2,6-diaminopimeloyl-D-alanyl-D-alanine => Undecaprenyl-diphospho-N-acetylmuramoyl-(N-acetylglucosamine)-L-alanyl-D-glutamyl-meso-2,6-diaminopimeloyl-D-alanyl-D-alanine. Undecaprenyl-diphospho-N-acetylmuramoyl-L-alanyl-D-glutamyl-meso-2,6-diaminopimeloyl-D-alanyl-D-alanine + UDP-N-acetyl-alpha-D-glucosamine <=> Undecaprenyl-diphospho-N-acetylmuramoyl-(N-acetylglucosamine)-L-alanyl-D-glutamyl-meso-2,6-diaminopimeloyl-D-alanyl-D-alanine + UDP (R05032, EC 2.4.1.227). Catalysed by UDP-N-acetylglucosamine--N-acetylmuramyl-(pentapeptide) pyrophosphoryl-undecaprenol N-acetylglucosamine transferase: T308_03250.
  UDP-N-acetyl-3-(1-carboxyvinyl)-D-glucosamine => UDP-N-acetylmuramate. UDP-N-acetylmuramate + NADP+ <=> UDP-N-acetyl-3-(1-carboxyvinyl)-D-glucosamine + NADPH + H+ (R03192, EC 1.3.1.98). Catalysed by UDP-N-acetylmuramate dehydrogenase: murB.
  D-Alanine <=> D-Alanyl-D-alanine. ATP + 2 D-Alanine <=> ADP + Orthophosphate + D-Alanyl-D-alanine (R01150, EC 6.3.2.4). Catalysed by D-alanine-D-alanine ligase: T308_07615.
  di-trans,poly-cis-Undecaprenol => di-trans,poly-cis-Undecaprenyl phosphate. ATP + di-trans,poly-cis-Undecaprenol <=> ADP + di-trans,poly-cis-Undecaprenyl phosphate (R05626, EC 2.7.1.66). Catalysed by undecaprenol kinase: T308_05780.
  trans,trans-Farnesyl diphosphate => di-trans,poly-cis-Undecaprenyl diphosphate. trans,trans-Farnesyl diphosphate + 8 Isopentenyl diphosphate <=> di-trans,poly-cis-Undecaprenyl diphosphate + 8 Diphosphate (R06447, EC 2.5.1.31). Catalysed by undecaprenyl diphosphate synthase: T308_01275.
  di-trans,poly-cis-Undecaprenyl diphosphate => di-trans,poly-cis-Undecaprenyl phosphate. di-trans,poly-cis-Undecaprenyl diphosphate + H2O <=> di-trans,poly-cis-Undecaprenyl phosphate + Orthophosphate (R05627, EC 3.6.1.27). Catalysed by undecaprenyl-diphosphatase: T308_02210; undecaprenyl-diphosphatase: T308_02360.

Other genes on the map
  T308_07625: penicillin-binding protein 2B [K00687]
  T308_05165: cell division protein FtsW [K03588; EC 2.4.99.28]
  T308_10035: penicillin-binding protein 1B [K03693]
  T308_01825: penicillin-binding protein 1A [K05366; EC 2.4.99.28, 3.4.16.4]
  T308_06585: rod shape-determining protein RodA [K05837; EC 2.4.99.28]
  T308_06265: D-alanyl-D-alanine carboxypeptidase [K07258; EC 3.4.16.4]
  T308_02970: D-alanyl-D-alanine carboxypeptidase [K07260; EC 3.4.17.14]
  T308_09525: penicillin-binding protein 2A [K12555; EC 2.4.99.28, 3.4.16.4]
  T308_01695: penicillin-binding protein 2X [K12556]
